Pathway: mRNA surveillance pathway - Agaricus bisporus var. bisporus H97
KEGG pathway abv03015
Organism: Agaricus bisporus var. bisporus H97 (Eukaryotes > Fungi > Basidiomycetes > Agaricomycetes)
The steps and any description are KEGG's general ones. This genome's genes are matched to them by orthology.
Class: Genetic Information Processing > Translation

The mRNA surveillance pathway is a quality control mechanism that detects and degrades abnormal mRNAs. These pathways include nonsense-mediated mRNA decay (NMD), nonstop mRNA decay (NSD), and no-go decay (NGD). NMD is a mechanism that eliminates mRNAs containing premature translation-termination codons (PTCs). In vertebrates, PTCs trigger efficient NMD when located upstream of an exon junction complex (EJC). Upf3, together with Upf1 and Upf2, may signal the presence of the PTC to the 5'end of the transcript, resulting in decapping and rapid exonucleolytic digestion of the mRNA. In the NSD pathway, which targets mRNAs lacking termination codons, the ribosome is believed to translate through the 3' untranslated region and stall at the end of the poly(A) tail. NSD involves an eRF3-like protein, Ski7p, which is hypothesized to bind the empty A site of the ribosome and recruit the exosome to degrade the mRNA from the 3' end. NGD targets mRNAs with stalls in translation elongation for endonucleolytic cleavage in a process involving the Dom34 and Hbs1 proteins.

[Interactions and regulation (reference wiring, genes placed by orthology)]
AGABI2DRAFT_202158 binds AGABI2DRAFT_190786.
AGABI2DRAFT_176420 binds AGABI2DRAFT_192008.
The complex of AGABI2DRAFT_203789 + AGABI2DRAFT_220282 + AGABI2DRAFT_187183 + AGABI2DRAFT_62161 binds the complex of AGABI2DRAFT_115643 + AGABI2DRAFT_65527 + AGABI2DRAFT_193267 + AGABI2DRAFT_152533/AGABI2DRAFT_147675 + AGABI2DRAFT_149982.
AGABI2DRAFT_191117 binds AGABI2DRAFT_147534.
AGABI2DRAFT_206048 binds the complex of AGABI2DRAFT_194877 + AGABI2DRAFT_230031.
AGABI2DRAFT_80008 binds AGABI2DRAFT_225236/AGABI2DRAFT_190442.
AGABI2DRAFT_190827 binds the complex of AGABI2DRAFT_118092 + AGABI2DRAFT_187731.
The complex of AGABI2DRAFT_118092 + AGABI2DRAFT_187731 binds AGABI2DRAFT_191843.
AGABI2DRAFT_191843 binds AGABI2DRAFT_225236/AGABI2DRAFT_190442.
AGABI2DRAFT_191462 group (AGABI2DRAFT_191462, AGABI2DRAFT_189621, AGABI2DRAFT_136742, AGABI2DRAFT_115195) binds AGABI2DRAFT_183496.
AGABI2DRAFT_219464 binds AGABI2DRAFT_203120.

[Genes]
AGABI2DRAFT_202158 (AGABI2DRAFT202158): hypothetical protein [K12882]
AGABI2DRAFT_190786 (AGABI2DRAFT190786): hypothetical protein [K12883]
AGABI2DRAFT_187731 (AGABI2DRAFT187731): hypothetical protein [K14328]
AGABI2DRAFT_193432 (AGABI2DRAFT193432): hypothetical protein [K12876]
AGABI2DRAFT_196012 (AGABI2DRAFT196012): mago nashi [K12877]
AGABI2DRAFT_192108 (AGABI2DRAFT192108): hypothetical protein [K13025; EC 5.6.2.7]
AGABI2DRAFT_194123 (AGABI2DRAFT194123): hypothetical protein [K12881]
AGABI2DRAFT_194237 (AGABI2DRAFT194237): hypothetical protein [K12881]
AGABI2DRAFT_194268 (AGABI2DRAFT194268): hypothetical protein [K12881]
AGABI2DRAFT_149277 (AGABI2DRAFT149277): hypothetical protein [K18655; EC 5.6.2.7]
AGABI2DRAFT_188223 (AGABI2DRAFT188223): hypothetical protein [K18723]
AGABI2DRAFT_191117 (AGABI2DRAFT191117): hypothetical protein [K14284]
AGABI2DRAFT_147534 (AGABI2DRAFT147534): hypothetical protein [K14285]
AGABI2DRAFT_189825 (AGABI2DRAFT189825): hypothetical protein [K12812; EC 5.6.2.7]
AGABI2DRAFT_135294 (AGABI2DRAFT135294): hypothetical protein [K14294]
AGABI2DRAFT_194307 (AGABI2DRAFT194307): hypothetical protein [K13171]
AGABI2DRAFT_188493 (AGABI2DRAFT188493): hypothetical protein [K14397]
AGABI2DRAFT_195729 (AGABI2DRAFT195729): hypothetical protein [K14376; EC 2.7.7.19]
AGABI2DRAFT_176420 (AGABI2DRAFT176420): hypothetical protein [K14399; EC 2.7.1.78]
AGABI2DRAFT_192008 (AGABI2DRAFT192008): hypothetical protein [K14400]
AGABI2DRAFT_187183 (AGABI2DRAFT187183): hypothetical protein [K14401]
AGABI2DRAFT_220282 (AGABI2DRAFT220282): hypothetical protein [K14402]
AGABI2DRAFT_203789 (AGABI2DRAFT203789): hypothetical protein [K14403; EC 3.1.27.-]
AGABI2DRAFT_62161 (AGABI2DRAFT62161): hypothetical protein [K14404]
AGABI2DRAFT_193267 (AGABI2DRAFT193267): hypothetical protein [K15541]
AGABI2DRAFT_115643 (AGABI2DRAFT115643): hypothetical protein [K15542]
AGABI2DRAFT_65527 (AGABI2DRAFT65527): hypothetical protein [K14962]
AGABI2DRAFT_152533 (AGABI2DRAFT152533): hypothetical protein [K06269; EC 3.1.3.16]
AGABI2DRAFT_147675 (AGABI2DRAFT147675): hypothetical protein [K06269; EC 3.1.3.16]
AGABI2DRAFT_149982 (AGABI2DRAFT149982): hypothetical protein [K15544; EC 3.1.3.16]
AGABI2DRAFT_194877 (AGABI2DRAFT194877): hypothetical protein [K14407]
AGABI2DRAFT_230031 (AGABI2DRAFT230031): hypothetical protein [K14408]
AGABI2DRAFT_206048 (AGABI2DRAFT206048): hypothetical protein [K06100]
AGABI2DRAFT_80008 (AGABI2DRAFT80008): hypothetical protein [K14411]
AGABI2DRAFT_225236 (AGABI2DRAFT225236): hypothetical protein [K13126]
AGABI2DRAFT_190442 (AGABI2DRAFT190442): hypothetical protein [K13126]
AGABI2DRAFT_190827 (AGABI2DRAFT190827): hypothetical protein [K03265]
AGABI2DRAFT_191843 (AGABI2DRAFT191843): hypothetical protein [K03267]
AGABI2DRAFT_118092 (AGABI2DRAFT118092): hypothetical protein [K14327]
AGABI2DRAFT_183496 (AGABI2DRAFT183496): hypothetical protein [K11124; EC 3.1.-.-]
AGABI2DRAFT_191462 (AGABI2DRAFT191462): serine/threonine specific protein phosphatase Sit4 [K04382; EC 3.1.3.16]
AGABI2DRAFT_189621 (AGABI2DRAFT189621): hypothetical protein [K03456]
AGABI2DRAFT_136742 (AGABI2DRAFT136742): hypothetical protein [K04354]
AGABI2DRAFT_115195 (AGABI2DRAFT115195): hypothetical protein [K11584]
AGABI2DRAFT_219464 (AGABI2DRAFT219464): hypothetical protein [K14416]
AGABI2DRAFT_203120 (AGABI2DRAFT203120): hypothetical protein [K06965]
